Pathway: Biosynthesis of secondary metabolites - Cronobacter malonaticus CMCC45402 (part 1 of 3)
KEGG pathway csi01110
Organism: Cronobacter malonaticus CMCC45402 (Prokaryotes > Bacteria > Enterobacteria > Cronobacter)
Projected from a reference pathway through KEGG orthologs, so not all of it need apply to this organism.
Class: Pathway map

## Heme biosynthesis, plants and bacteria, glutamate => heme (module M00121, complete in this genome)
1) L-Glutamate <=> L-Glutamyl-tRNA(Glu). tRNA(Glu) + L-Glutamate + ATP <=> L-Glutamyl-tRNA(Glu) + Diphosphate + AMP (R05578, EC 6.1.1.17). Catalysed by glutamyl-tRNA synthetase: P262_01602.
2) L-Glutamyl-tRNA(Glu) <=> (S)-4-Amino-5-oxopentanoate. L-Glutamyl-tRNA(Glu) + NADPH + H+ <=> (S)-4-Amino-5-oxopentanoate + tRNA(Glu) + NADP+ (R04109, EC 1.2.1.70). Catalysed by glutamyl-tRNA reductase: P262_02464.
3) (S)-4-Amino-5-oxopentanoate <=> 5-Aminolevulinate. 5-Aminolevulinate <=> (S)-4-Amino-5-oxopentanoate (R02272, EC 5.4.3.8). Catalysed by glutamate-1-semialdehyde 2,1-aminomutase: P262_04696.
4) 5-Aminolevulinate <=> Porphobilinogen. 2 5-Aminolevulinate <=> Porphobilinogen + 2 H2O (R00036, EC 4.2.1.24). Catalysed by porphobilinogen synthase: P262_04354.
5) Porphobilinogen <=> Hydroxymethylbilane. 4 Porphobilinogen + H2O <=> Hydroxymethylbilane + 4 Ammonia (R00084, EC 2.5.1.61). Catalysed by hydroxymethylbilane synthase: P262_05475.
6) Hydroxymethylbilane <=> Uroporphyrinogen III. Hydroxymethylbilane <=> Uroporphyrinogen III + H2O (R03165, EC 4.2.1.75). Catalysed by uroporphyrinogen-III synthase: P262_05476.
7) Uroporphyrinogen III <=> Coproporphyrinogen III. Uroporphyrinogen III <=> Coproporphyrinogen III + 4 CO2 (R03197, EC 4.1.1.37). Catalysed by uroporphyrinogen decarboxylase: P262_05383.
8) Coproporphyrinogen III <=> Protoporphyrinogen IX. Coproporphyrinogen III + Oxygen <=> Protoporphyrinogen IX + 2 CO2 + 2 H2O (R03220, EC 1.3.3.3). Catalysed by coproporphyrinogen III oxidase: P262_01566. Alternatively: Coproporphyrinogen III + 2 S-Adenosyl-L-methionine <=> Protoporphyrinogen IX + 2 CO2 + 2 L-Methionine + 2 5'-Deoxyadenosine (R06895, EC 1.3.98.3). Catalysed by oxygen-independent coproporphyrinogen III oxidase: P262_05730.
9) Protoporphyrinogen IX <=> Protoporphyrin. Protoporphyrinogen IX + 3 Quinone <=> Protoporphyrin + 3 Hydroquinone (R09489, EC 1.3.5.3). Catalysed by menaquinone-dependent protoporphyrinogen oxidase: P262_05421.
10) Protoporphyrin <=> Heme. Protoporphyrin + Fe2+ <=> Heme + 2 H+ (R00310, EC 4.98.1.1). Catalysed by protoporphyrin/coproporphyrin ferrochelatase: P262_04158.

## Valine/isoleucine biosynthesis, pyruvate => valine / 2-oxobutanoate => isoleucine (module M00019, complete in this genome)
1) Pyruvate <=> (S)-2-Acetolactate. (S)-2-Acetolactate + CO2 <=> 2 Pyruvate (R00226, EC 2.2.1.6). Catalysed by acetolactate synthase I/II/III large subunit: P262_01635, P262_04804, P262_05522; acetolactate synthase I/III small subunit: P262_04803; acetolactate synthase II small subunit: P262_05520.
2) (S)-2-Acetolactate <=> 3-Hydroxy-3-methyl-2-oxobutanoic acid (R05071, EC 1.1.1.86). Catalysed by ketol-acid reductoisomerase: P262_05512.
3) 3-Hydroxy-3-methyl-2-oxobutanoic acid <=> (R)-2,3-Dihydroxy-3-methylbutanoate. (R)-2,3-Dihydroxy-3-methylbutanoate + NADP+ <=> 3-Hydroxy-3-methyl-2-oxobutanoic acid + NADPH + H+ (R04440, EC 1.1.1.86). Catalysed by ketol-acid reductoisomerase: P262_05512.
- Alternative to steps 2-3: (S)-2-Acetolactate => (R)-2,3-Dihydroxy-3-methylbutanoate. (R)-2,3-Dihydroxy-3-methylbutanoate + NADP+ <=> (S)-2-Acetolactate + NADPH + H+ (R04439, EC 1.1.1.86). Catalysed by ketol-acid reductoisomerase: P262_05512.
4) (R)-2,3-Dihydroxy-3-methylbutanoate <=> 3-Methyl-2-oxobutanoic acid. (R)-2,3-Dihydroxy-3-methylbutanoate <=> 3-Methyl-2-oxobutanoic acid + H2O (R04441, EC 4.2.1.9). Catalysed by dihydroxy-acid dehydratase: P262_05517.
5) 3-Methyl-2-oxobutanoic acid <=> L-Valine. L-Valine + 2-Oxoglutarate <=> 3-Methyl-2-oxobutanoic acid + L-Glutamate (R01214, EC 2.6.1.42). Catalysed by branched-chain amino acid aminotransferase: P262_05519.
6) New starting compound: 2-Oxobutanoate <=> (S)-2-Aceto-2-hydroxybutanoate. Pyruvate + 2-Oxobutanoate <=> (S)-2-Aceto-2-hydroxybutanoate + CO2 (R08648, EC 2.2.1.6). Catalysed by acetolactate synthase I/II/III large subunit: P262_01635, P262_04804, P262_05522; acetolactate synthase I/III small subunit: P262_04803; acetolactate synthase II small subunit: P262_05520.
7) (S)-2-Aceto-2-hydroxybutanoate <=> (R)-3-Hydroxy-3-methyl-2-oxopentanoate (R05069, EC 1.1.1.86). Catalysed by ketol-acid reductoisomerase: P262_05512.
8) (R)-3-Hydroxy-3-methyl-2-oxopentanoate <=> (R)-2,3-Dihydroxy-3-methylpentanoate. (R)-2,3-Dihydroxy-3-methylpentanoate + NADP+ <=> (R)-3-Hydroxy-3-methyl-2-oxopentanoate + NADPH + H+ (R05068, EC 1.1.1.86). Catalysed by ketol-acid reductoisomerase: P262_05512.
9) (R)-2,3-Dihydroxy-3-methylpentanoate <=> (S)-3-Methyl-2-oxopentanoic acid. (R)-2,3-Dihydroxy-3-methylpentanoate <=> (S)-3-Methyl-2-oxopentanoic acid + H2O (R05070, EC 4.2.1.9). Catalysed by dihydroxy-acid dehydratase: P262_05517.
10) (S)-3-Methyl-2-oxopentanoic acid <=> L-Isoleucine. L-Isoleucine + 2-Oxoglutarate <=> (S)-3-Methyl-2-oxopentanoic acid + L-Glutamate (R02199, EC 2.6.1.42). Catalysed by branched-chain amino acid aminotransferase: P262_05519.

## Histidine biosynthesis, PRPP => histidine (module M00026, complete in this genome)
1) 5-Phospho-alpha-D-ribose 1-diphosphate <=> 1-(5-Phospho-D-ribosyl)-ATP. 1-(5-Phospho-D-ribosyl)-ATP + Diphosphate <=> ATP + 5-Phospho-alpha-D-ribose 1-diphosphate (R01071, EC 2.4.2.17). Catalysed by ATP phosphoribosyltransferase: P262_02091.
2) 1-(5-Phospho-D-ribosyl)-ATP <=> Phosphoribosyl-AMP. 1-(5-Phospho-D-ribosyl)-ATP + H2O <=> Phosphoribosyl-AMP + Diphosphate (R04035, EC 3.6.1.31). Catalysed by phosphoribosyl-AMP cyclohydrolase / phosphoribosyl-ATP pyrophosphohydrolase: P262_02082.
3) Phosphoribosyl-AMP <=> 5-(5-Phospho-D-ribosylaminoformimino)-1-(5-phosphoribosyl)-imidazole-4-carboxamide. Phosphoribosyl-AMP + H2O <=> 5-(5-Phospho-D-ribosylaminoformimino)-1-(5-phosphoribosyl)-imidazole-4-carboxamide (R04037, EC 3.5.4.19). Catalysed by phosphoribosyl-AMP cyclohydrolase / phosphoribosyl-ATP pyrophosphohydrolase: P262_02082.
4) 5-(5-Phospho-D-ribosylaminoformimino)-1-(5-phosphoribosyl)-imidazole-4-carboxamide <=> N-(5'-Phospho-D-1'-ribulosylformimino)-5-amino-1-(5''-phospho-D-ribosyl)-4-imidazolecarboxamide (R04640, EC 5.3.1.16). Catalysed by phosphoribosylformimino-5-aminoimidazole carboxamide ribotide isomerase: P262_02085.
5) N-(5'-Phospho-D-1'-ribulosylformimino)-5-amino-1-(5''-phospho-D-ribosyl)-4-imidazolecarboxamide <=> D-erythro-1-(Imidazol-4-yl)glycerol 3-phosphate. N-(5'-Phospho-D-1'-ribulosylformimino)-5-amino-1-(5''-phospho-D-ribosyl)-4-imidazolecarboxamide + L-Glutamine <=> D-erythro-1-(Imidazol-4-yl)glycerol 3-phosphate + 1-(5'-Phosphoribosyl)-5-amino-4-imidazolecarboxamide + L-Glutamate (R04558, EC 4.3.2.10). Catalysed by imidazole glycerol-phosphate synthase subunit HisF: P262_02083; imidazole glycerol-phosphate synthase subunit HisH: P262_02086.
6) D-erythro-1-(Imidazol-4-yl)glycerol 3-phosphate <=> 3-(Imidazol-4-yl)-2-oxopropyl phosphate. D-erythro-1-(Imidazol-4-yl)glycerol 3-phosphate <=> 3-(Imidazol-4-yl)-2-oxopropyl phosphate + H2O (R03457, EC 4.2.1.19). Catalysed by imidazoleglycerol-phosphate dehydratase / histidinol-phosphatase: P262_02087.
7) 3-(Imidazol-4-yl)-2-oxopropyl phosphate <=> L-Histidinol phosphate. L-Histidinol phosphate + 2-Oxoglutarate <=> 3-(Imidazol-4-yl)-2-oxopropyl phosphate + L-Glutamate (R03243, EC 2.6.1.9). Catalysed by histidinol-phosphate aminotransferase: P262_02089.
8) L-Histidinol phosphate <=> L-Histidinol. L-Histidinol phosphate + H2O <=> L-Histidinol + Orthophosphate (R03013, EC 3.1.3.15). Catalysed by imidazoleglycerol-phosphate dehydratase / histidinol-phosphatase: P262_02087.
9) L-Histidinol <=> L-Histidinal. L-Histidinol + NAD+ <=> L-Histidinal + NADH + H+ (R03012, EC 1.1.1.23). Catalysed by histidinol dehydrogenase: P262_02090.
10) L-Histidinal <=> L-Histidine. L-Histidinal + H2O + NAD+ <=> L-Histidine + NADH + H+ (R01163, EC 1.1.1.23). Catalysed by histidinol dehydrogenase: P262_02090.

## Riboflavin biosynthesis, plants and bacteria, GTP => riboflavin/FMN/FAD (module M00125, complete in this genome)
1) GTP <=> 2,5-Diamino-6-(5-phospho-D-ribosylamino)pyrimidin-4(3H)-one. GTP + 4 H2O <=> Formate + 2,5-Diamino-6-(5-phospho-D-ribosylamino)pyrimidin-4(3H)-one + 2 Orthophosphate (R00425, EC 3.5.4.25). Catalysed by GTP cyclohydrolase II: P262_02578.
2) 2,5-Diamino-6-(5-phospho-D-ribosylamino)pyrimidin-4(3H)-one <=> 5-Amino-6-(5'-phosphoribosylamino)uracil. 2,5-Diamino-6-(5-phospho-D-ribosylamino)pyrimidin-4(3H)-one + H2O <=> 5-Amino-6-(5'-phosphoribosylamino)uracil + Ammonia (R03459, EC 3.5.4.26). Catalysed by diaminohydroxyphosphoribosylaminopyrimidine deaminase / 5-amino-6-(5-phosphoribosylamino)uracil reductase: P262_04295.
3) 5-Amino-6-(5'-phosphoribosylamino)uracil <=> 5-Amino-6-(5'-phospho-D-ribitylamino)uracil. 5-Amino-6-(5'-phospho-D-ribitylamino)uracil + NADP+ <=> 5-Amino-6-(5'-phosphoribosylamino)uracil + NADPH + H+ (R03458, EC 1.1.1.193). Catalysed by diaminohydroxyphosphoribosylaminopyrimidine deaminase / 5-amino-6-(5-phosphoribosylamino)uracil reductase: P262_04295.
4) 5-Amino-6-(5'-phospho-D-ribitylamino)uracil <=> 5-Amino-6-(1-D-ribitylamino)uracil. 5-Amino-6-(5'-phospho-D-ribitylamino)uracil + H2O <=> 5-Amino-6-(1-D-ribitylamino)uracil + Orthophosphate (R07280, EC 3.1.3.104). Catalysed by FMN hydrolase / 5-amino-6-(5-phospho-D-ribitylamino)uracil phosphatase: P262_03775; FMN hydrolase / 5-amino-6-(5-phospho-D-ribitylamino)uracil phosphatase: P262_05467.
5) New starting compound: D-Ribulose 5-phosphate <=> L-3,4-Dihydroxybutan-2-one 4-phosphate. D-Ribulose 5-phosphate <=> L-3,4-Dihydroxybutan-2-one 4-phosphate + Formate (R07281, EC 4.1.99.12). Catalysed by 3,4-dihydroxy 2-butanone 4-phosphate synthase: P262_00948.
6) 5-Amino-6-(1-D-ribitylamino)uracil + L-3,4-Dihydroxybutan-2-one 4-phosphate <=> 6,7-Dimethyl-8-(D-ribityl)lumazine. 5-Amino-6-(1-D-ribitylamino)uracil + L-3,4-Dihydroxybutan-2-one 4-phosphate <=> 6,7-Dimethyl-8-(D-ribityl)lumazine + 2 H2O + Orthophosphate (R04457, EC 2.5.1.78). Catalysed by 6,7-dimethyl-8-ribityllumazine synthase: P262_04293.
7) 6,7-Dimethyl-8-(D-ribityl)lumazine <=> Riboflavin. 2 6,7-Dimethyl-8-(D-ribityl)lumazine <=> Riboflavin + 5-Amino-6-(1-D-ribitylamino)uracil (R00066, EC 2.5.1.9). Catalysed by riboflavin synthase: P262_03168.
8) Riboflavin <=> FMN. ATP + Riboflavin <=> ADP + FMN (R00549, EC 2.7.1.26). Catalysed by riboflavin kinase / FMN adenylyltransferase: P262_04873.
9) FMN <=> FAD. ATP + FMN <=> Diphosphate + FAD (R00161, EC 2.7.7.2). Catalysed by riboflavin kinase / FMN adenylyltransferase: P262_04873.

## Menaquinone biosynthesis, chorismate (+ polyprenyl-PP) => menaquinol (module M00116, complete in this genome)
1) Chorismate <=> Isochorismate (R01717, EC 5.4.4.2). Catalysed by isochorismate synthase: P262_01540; menaquinone-specific isochorismate synthase: P262_01842.
2) Isochorismate <=> 2-Succinyl-5-enolpyruvyl-6-hydroxy-3-cyclohexene-1-carboxylate. Isochorismate + 2-Oxoglutarate <=> 2-Succinyl-5-enolpyruvyl-6-hydroxy-3-cyclohexene-1-carboxylate + CO2 (R08165, EC 2.2.1.9). Catalysed by 2-succinyl-5-enolpyruvyl-6-hydroxy-3-cyclohexene-1-carboxylate synthase: P262_01844.
3) 2-Succinyl-5-enolpyruvyl-6-hydroxy-3-cyclohexene-1-carboxylate <=> (1R,6R)-6-Hydroxy-2-succinylcyclohexa-2,4-diene-1-carboxylate. 2-Succinyl-5-enolpyruvyl-6-hydroxy-3-cyclohexene-1-carboxylate <=> (1R,6R)-6-Hydroxy-2-succinylcyclohexa-2,4-diene-1-carboxylate + Pyruvate (R08166, EC 4.2.99.20). Catalysed by 2-succinyl-6-hydroxy-2,4-cyclohexadiene-1-carboxylate synthase: P262_01845.
4) (1R,6R)-6-Hydroxy-2-succinylcyclohexa-2,4-diene-1-carboxylate <=> 2-Succinylbenzoate. 2-Succinylbenzoate + H2O <=> (1R,6R)-6-Hydroxy-2-succinylcyclohexa-2,4-diene-1-carboxylate (R04031, EC 4.2.1.113). Catalysed by o-succinylbenzoate synthase: P262_01848.
5) 2-Succinylbenzoate <=> 2-Succinylbenzoyl-CoA. ATP + 2-Succinylbenzoate + CoA <=> AMP + Diphosphate + 2-Succinylbenzoyl-CoA (R04030, EC 6.2.1.26). Catalysed by o-succinylbenzoate---CoA ligase: P262_01850.
6) 2-Succinylbenzoyl-CoA <=> 1,4-Dihydroxy-2-naphthoyl-CoA. 2-Succinylbenzoyl-CoA <=> 1,4-Dihydroxy-2-naphthoyl-CoA + H2O (R07263, EC 4.1.3.36). Catalysed by naphthoate synthase: P262_01846.
7) 1,4-Dihydroxy-2-naphthoyl-CoA <=> 1,4-Dihydroxy-2-naphthoate. 1,4-Dihydroxy-2-naphthoyl-CoA + H2O <=> 1,4-Dihydroxy-2-naphthoate + CoA (R07262, EC 3.1.2.28). Catalysed by 1,4-dihydroxy-2-naphthoyl-CoA hydrolase: P262_03257.
8) 1,4-Dihydroxy-2-naphthoate + all-trans-Polyprenyl diphosphate <=> Demethylmenaquinol. all-trans-Polyprenyl diphosphate + 1,4-Dihydroxy-2-naphthoate <=> Demethylmenaquinol + Diphosphate + CO2 (R10757, EC 2.5.1.74). Catalysed by 1,4-dihydroxy-2-naphthoate polyprenyltransferase: P262_00199.
9) Demethylmenaquinol <=> Menaquinol. Demethylmenaquinol + S-Adenosyl-L-methionine <=> Menaquinol + S-Adenosyl-L-homocysteine (R09736, EC 2.1.1.163). Catalysed by demethylmenaquinone methyltransferase / 2-methoxy-6-polyprenyl-1,4-benzoquinol methylase: P262_05444.

## Ubiquinone biosynthesis, prokaryotes, chorismate (+ polyprenyl-PP) => ubiquinol (module M00117, complete in this genome)
1) Chorismate <=> 4-Hydroxybenzoate. 4-Hydroxybenzoate + Pyruvate <=> Chorismate (R01302, EC 4.1.3.40). Catalysed by chorismate lyase: P262_00580.
2) 4-Hydroxybenzoate + all-trans-Polyprenyl diphosphate <=> 4-Hydroxy-3-polyprenylbenzoate. all-trans-Polyprenyl diphosphate + 4-Hydroxybenzoate <=> 4-Hydroxy-3-polyprenylbenzoate + Diphosphate (R05000, EC 2.5.1.39). Catalysed by 4-hydroxybenzoate polyprenyltransferase: P262_00582.
3) 4-Hydroxy-3-polyprenylbenzoate <=> 2-Polyprenylphenol. 2-Polyprenylphenol + CO2 <=> 4-Hydroxy-3-polyprenylbenzoate (R04985, EC 4.1.1.98). Catalysed by 4-hydroxy-3-polyprenylbenzoate decarboxylase: P262_05431; flavin prenyltransferase: P262_01207, P262_01781.
4) 2-Polyprenylphenol <=> 2-Polyprenyl-6-hydroxyphenol. 2-Polyprenylphenol + NADPH + H+ + Oxygen <=> 2-Polyprenyl-6-hydroxyphenol + NADP+ + H2O (R08768, EC 1.14.13.240). Catalysed by 2-polyprenylphenol 6-hydroxylase: P262_01034.
5) 2-Polyprenyl-6-hydroxyphenol <=> 2-Polyprenyl-6-methoxyphenol. 2-Polyprenyl-6-hydroxyphenol + S-Adenosyl-L-methionine <=> 2-Polyprenyl-6-methoxyphenol + S-Adenosyl-L-homocysteine (R08769, EC 2.1.1.222). Catalysed by 2-polyprenyl-6-hydroxyphenyl methylase / 3-demethylubiquinone-9 3-methyltransferase: P262_01870.
6) 2-Polyprenyl-6-methoxyphenol <=> 2-Methoxy-6-all-trans-polyprenyl-1,4-benzoquinol. 2-Polyprenyl-6-methoxyphenol + Oxygen <=> 2-Methoxy-6-all-trans-polyprenyl-1,4-benzoquinol + H2O (R12658, EC 1.14.13.-). Catalysed by 2-octaprenyl-6-methoxyphenol hydroxylase: P262_01033.
7) 2-Methoxy-6-all-trans-polyprenyl-1,4-benzoquinol <=> 5-Methoxy-2-methyl-3-(all-trans-polyprenyl)benzene-1,4-diol. S-Adenosyl-L-methionine + 2-Methoxy-6-all-trans-polyprenyl-1,4-benzoquinol <=> S-Adenosyl-L-homocysteine + 5-Methoxy-2-methyl-3-(all-trans-polyprenyl)benzene-1,4-diol (R09737, EC 2.1.1.201). Catalysed by demethylmenaquinone methyltransferase / 2-methoxy-6-polyprenyl-1,4-benzoquinol methylase: P262_05444.
8) 5-Methoxy-2-methyl-3-(all-trans-polyprenyl)benzene-1,4-diol <=> 3-Demethylubiquinol. 5-Methoxy-2-methyl-3-(all-trans-polyprenyl)benzene-1,4-diol + Reduced acceptor + Oxygen <=> 3-Demethylubiquinol + Acceptor + H2O (R12067, EC 1.14.99.60). Catalysed by 3-demethoxyubiquinol 3-hydroxylase: P262_04007.
9) 3-Demethylubiquinol <=> Ubiquinol. S-Adenosyl-L-methionine + 3-Demethylubiquinol <=> S-Adenosyl-L-homocysteine + Ubiquinol (R12657, EC 2.1.1.64). Catalysed by 2-polyprenyl-6-hydroxyphenyl methylase / 3-demethylubiquinone-9 3-methyltransferase: P262_01870.

## C5 isoprenoid biosynthesis, non-mevalonate pathway (module M00096, complete in this genome)
1) D-Glyceraldehyde 3-phosphate + Pyruvate <=> 1-Deoxy-D-xylulose 5-phosphate. Pyruvate + D-Glyceraldehyde 3-phosphate <=> 1-Deoxy-D-xylulose 5-phosphate + CO2 (R05636, EC 2.2.1.7). Catalysed by 1-deoxy-D-xylulose-5-phosphate synthase: P262_04286.
2) 1-Deoxy-D-xylulose 5-phosphate <=> 2-C-Methyl-D-erythritol 4-phosphate. 2-C-Methyl-D-erythritol 4-phosphate + NADP+ <=> 1-Deoxy-D-xylulose 5-phosphate + NADPH + H+ (R05688, EC 1.1.1.267). Catalysed by 1-deoxy-D-xylulose-5-phosphate reductoisomerase: P262_04668.
3) 2-C-Methyl-D-erythritol 4-phosphate <=> 4-(Cytidine 5'-diphospho)-2-C-methyl-D-erythritol. 2-C-Methyl-D-erythritol 4-phosphate + CTP <=> 4-(Cytidine 5'-diphospho)-2-C-methyl-D-erythritol + Diphosphate (R05633, EC 2.7.7.60). Catalysed by 2-C-methyl-D-erythritol 4-phosphate cytidylyltransferase: P262_01187.
4) 4-(Cytidine 5'-diphospho)-2-C-methyl-D-erythritol <=> 2-Phospho-4-(cytidine 5'-diphospho)-2-C-methyl-D-erythritol. 4-(Cytidine 5'-diphospho)-2-C-methyl-D-erythritol + ATP <=> 2-Phospho-4-(cytidine 5'-diphospho)-2-C-methyl-D-erythritol + ADP (R05634, EC 2.7.1.148). Catalysed by 4-diphosphocytidyl-2-C-methyl-D-erythritol kinase: P262_02462.
5) 2-Phospho-4-(cytidine 5'-diphospho)-2-C-methyl-D-erythritol <=> 2-C-Methyl-D-erythritol 2,4-cyclodiphosphate. 2-Phospho-4-(cytidine 5'-diphospho)-2-C-methyl-D-erythritol <=> 2-C-Methyl-D-erythritol 2,4-cyclodiphosphate + CMP (R05637, EC 4.6.1.12). Catalysed by 2-C-methyl-D-erythritol 2,4-cyclodiphosphate synthase: P262_01188.
6) 2-C-Methyl-D-erythritol 2,4-cyclodiphosphate <=> 1-Hydroxy-2-methyl-2-butenyl 4-diphosphate. 2-C-Methyl-D-erythritol 2,4-cyclodiphosphate + 2 Reduced ferredoxin <=> 1-Hydroxy-2-methyl-2-butenyl 4-diphosphate + H2O + 2 Oxidized ferredoxin (R08689, EC 1.17.7.1). Catalysed by (E)-4-hydroxy-3-methylbut-2-enyl-diphosphate synthase: P262_01476. Alternatively: 1-Hydroxy-2-methyl-2-butenyl 4-diphosphate + H2O + Oxidized flavodoxin <=> 2-C-Methyl-D-erythritol 2,4-cyclodiphosphate + Reduced flavodoxin (R10859, EC 1.17.7.3). Catalysed by (E)-4-hydroxy-3-methylbut-2-enyl-diphosphate synthase: P262_01476.
7) 1-Hydroxy-2-methyl-2-butenyl 4-diphosphate <=> Isopentenyl diphosphate. 1-Hydroxy-2-methyl-2-butenyl 4-diphosphate + 2 Reduced ferredoxin + 2 H+ <=> Isopentenyl diphosphate + 2 Oxidized ferredoxin + H2O (R05884, EC 1.17.7.4). Catalysed by 4-hydroxy-3-methylbut-2-en-1-yl diphosphate reductase: P262_04866.
8) Isopentenyl diphosphate <=> Dimethylallyl diphosphate (R01123, EC 5.3.3.2). Catalysed by isopentenyl-diphosphate Delta-isomerase: P262_00915.

## Siroheme biosynthesis, glutamyl-tRNA => siroheme (module M00846, complete in this genome)
1) L-Glutamyl-tRNA(Glu) <=> (S)-4-Amino-5-oxopentanoate. Reaction R04109 (P262_02464), as in step 2 of module M00121.
2) (S)-4-Amino-5-oxopentanoate <=> 5-Aminolevulinate. Reaction R02272 (P262_04696), as in step 3 of module M00121.
3) 5-Aminolevulinate <=> Porphobilinogen. Reaction R00036 (P262_04354), as in step 4 of module M00121.
4) Porphobilinogen <=> Hydroxymethylbilane. Reaction R00084 (P262_05475), as in step 5 of module M00121.
5) Hydroxymethylbilane <=> Uroporphyrinogen III. Reaction R03165 (P262_05476), as in step 6 of module M00121.
6) Uroporphyrinogen III <=> Precorrin 2. 2 S-Adenosyl-L-methionine + Uroporphyrinogen III <=> 2 S-Adenosyl-L-homocysteine + Precorrin 2 (R03194, EC 2.1.1.107). Catalysed by uroporphyrin-III C-methyltransferase / precorrin-2 dehydrogenase / sirohydrochlorin ferrochelatase: P262_00437, P262_01179; uroporphyrin-III C-methyltransferase: P262_05477.
7) Precorrin 2 <=> Sirohydrochlorin. Precorrin 2 + NAD+ <=> Sirohydrochlorin + NADH + H+ (R03947, EC 1.3.1.76). Catalysed by uroporphyrin-III C-methyltransferase / precorrin-2 dehydrogenase / sirohydrochlorin ferrochelatase: P262_00437, P262_01179.
8) Sirohydrochlorin <=> Siroheme. Siroheme + 2 H+ <=> Fe2+ + Sirohydrochlorin (R02864, EC 4.99.1.4). Catalysed by uroporphyrin-III C-methyltransferase / precorrin-2 dehydrogenase / sirohydrochlorin ferrochelatase: P262_00437, P262_01179.

## Ubiquinone biosynthesis, O2-independent, prokaryotes, chorismate (+ polyprenyl-PP) => ubiquinol (module M00989, complete in this genome)
1) Chorismate <=> 4-Hydroxybenzoate. Reaction R01302 (P262_00580), as in step 1 of module M00117.
2) 4-Hydroxybenzoate + all-trans-Polyprenyl diphosphate <=> 4-Hydroxy-3-polyprenylbenzoate. Reaction R05000 (P262_00582), as in step 2 of module M00117.
3) 4-Hydroxy-3-polyprenylbenzoate <=> 2-Polyprenylphenol. Reaction R04985 (P262_05431, P262_01207, P262_01781), as in step 3 of module M00117.
4) 2-Polyprenylphenol <=> 2-Polyprenyl-6-hydroxyphenol. 2-Polyprenylphenol + Prephenate + Acceptor <=> 2-Polyprenyl-6-hydroxyphenol + Phenylpyruvate + CO2 + Reduced acceptor (R13439, EC 1.97.1.15). Catalysed by 2-(all-trans-polyprenyl)phenol 6-hydroxylase (prephenate) UbiU: P262_05231; 2-(all-trans-polyprenyl)phenol 6-hydroxylase (prephenate) UbiV: P262_05232.
5) 2-Polyprenyl-6-hydroxyphenol <=> 2-Polyprenyl-6-methoxyphenol. Reaction R08769 (P262_01870), as in step 5 of module M00117.
6) 2-Polyprenyl-6-methoxyphenol <=> 2-Methoxy-6-all-trans-polyprenyl-1,4-benzoquinol. 2-Polyprenyl-6-methoxyphenol + Prephenate + Acceptor <=> 2-Methoxy-6-all-trans-polyprenyl-1,4-benzoquinol + Phenylpyruvate + CO2 + Reduced acceptor (R13440, EC 1.97.1.15). Catalysed by 2-(all-trans-polyprenyl)phenol 6-hydroxylase (prephenate) UbiU: P262_05231; 2-(all-trans-polyprenyl)phenol 6-hydroxylase (prephenate) UbiV: P262_05232.
7) 2-Methoxy-6-all-trans-polyprenyl-1,4-benzoquinol <=> 5-Methoxy-2-methyl-3-(all-trans-polyprenyl)benzene-1,4-diol. Reaction R09737 (P262_05444), as in step 7 of module M00117.
8) 5-Methoxy-2-methyl-3-(all-trans-polyprenyl)benzene-1,4-diol <=> 3-Demethylubiquinol. 5-Methoxy-2-methyl-3-(all-trans-polyprenyl)benzene-1,4-diol + Prephenate + Acceptor <=> 3-Demethylubiquinol + Phenylpyruvate + CO2 + Reduced acceptor (R13441, EC 1.97.1.15). Catalysed by 2-(all-trans-polyprenyl)phenol 6-hydroxylase (prephenate) UbiU: P262_05231; 2-(all-trans-polyprenyl)phenol 6-hydroxylase (prephenate) UbiV: P262_05232.
9) 3-Demethylubiquinol <=> Ubiquinol. Reaction R12657 (P262_01870), as in step 9 of module M00117.

## Shikimate pathway, phosphoenolpyruvate + erythrose-4P => chorismate (module M00022, complete in this genome)
1) Phosphoenolpyruvate + D-Erythrose 4-phosphate <=> 2-Dehydro-3-deoxy-D-arabino-heptonate 7-phosphate. Phosphoenolpyruvate + D-Erythrose 4-phosphate + H2O <=> 2-Dehydro-3-deoxy-D-arabino-heptonate 7-phosphate + Orthophosphate (R01826, EC 2.5.1.54). Catalysed by 3-deoxy-7-phosphoheptulonate synthase: P262_01365, P262_03268, P262_03913.
2) 2-Dehydro-3-deoxy-D-arabino-heptonate 7-phosphate <=> 3-Dehydroquinate. 2-Dehydro-3-deoxy-D-arabino-heptonate 7-phosphate <=> 3-Dehydroquinate + Orthophosphate (R03083, EC 4.2.3.4). Catalysed by 3-dehydroquinate synthase: P262_00423.
3) 3-Dehydroquinate <=> 3-Dehydroshikimate. 3-Dehydroquinate <=> 3-Dehydroshikimate + H2O (R03084, EC 4.2.1.10). Catalysed by 3-dehydroquinate dehydratase II: P262_05346.
4) 3-Dehydroshikimate <=> Shikimate. Shikimate + NADP+ <=> 3-Dehydroshikimate + NADPH + H+ (R02413, EC 1.1.1.25). Catalysed by shikimate dehydrogenase: P262_00527.
5) Shikimate <=> Shikimate 3-phosphate. ATP + Shikimate <=> ADP + Shikimate 3-phosphate (R02412, EC 2.7.1.71). Catalysed by shikimate kinase: P262_00421, P262_04323.
6) Shikimate 3-phosphate <=> 5-O-(1-Carboxyvinyl)-3-phosphoshikimate. Phosphoenolpyruvate + Shikimate 3-phosphate <=> Orthophosphate + 5-O-(1-Carboxyvinyl)-3-phosphoshikimate (R03460, EC 2.5.1.19). Catalysed by 3-phosphoshikimate 1-carboxyvinyltransferase: P262_03686.
7) 5-O-(1-Carboxyvinyl)-3-phosphoshikimate <=> Chorismate. 5-O-(1-Carboxyvinyl)-3-phosphoshikimate <=> Chorismate + Orthophosphate (R01714, EC 4.2.3.5). Catalysed by chorismate synthase: P262_01746.

## Tryptophan biosynthesis, chorismate => tryptophan (module M00023, complete in this genome)
1) Chorismate <=> Anthranilate. Chorismate + Ammonia <=> Anthranilate + Pyruvate + H2O (R00985, EC 4.1.3.27). Catalysed by anthranilate synthase component I: P262_02559; anthranilate synthase/phosphoribosyltransferase: P262_02558. Alternatively: Chorismate + L-Glutamine <=> Anthranilate + Pyruvate + L-Glutamate (R00986, EC 4.1.3.27). Catalysed by anthranilate synthase component I: P262_02559; anthranilate synthase/phosphoribosyltransferase: P262_02558.
2) Anthranilate <=> N-(5-Phospho-D-ribosyl)anthranilate. N-(5-Phospho-D-ribosyl)anthranilate + Diphosphate <=> Anthranilate + 5-Phospho-alpha-D-ribose 1-diphosphate (R01073, EC 2.4.2.18). Catalysed by anthranilate synthase/phosphoribosyltransferase: P262_02558.
3) N-(5-Phospho-D-ribosyl)anthranilate <=> 1-(2-Carboxyphenylamino)-1-deoxy-D-ribulose 5-phosphate (R03509, EC 5.3.1.24). Catalysed by indole-3-glycerol phosphate synthase / phosphoribosylanthranilate isomerase: P262_02557.
4) 1-(2-Carboxyphenylamino)-1-deoxy-D-ribulose 5-phosphate <=> Indoleglycerol phosphate. 1-(2-Carboxyphenylamino)-1-deoxy-D-ribulose 5-phosphate <=> Indoleglycerol phosphate + CO2 + H2O (R03508, EC 4.1.1.48). Catalysed by indole-3-glycerol phosphate synthase / phosphoribosylanthranilate isomerase: P262_02557.
5) Indoleglycerol phosphate <=> L-Tryptophan. L-Serine + Indoleglycerol phosphate <=> L-Tryptophan + D-Glyceraldehyde 3-phosphate + H2O (R02722, EC 4.2.1.20). Catalysed by tryptophan synthase alpha chain: P262_02555; tryptophan synthase beta chain: P262_02556.

## Glyoxylate cycle (module M00012, complete in this genome)
1) Acetyl-CoA + Oxaloacetate <=> Citrate. Citrate + CoA <=> Acetyl-CoA + H2O + Oxaloacetate (R00351, EC 2.3.3.1). Catalysed by citrate synthase: P262_03947.
2) Citrate <=> cis-Aconitate. Citrate <=> cis-Aconitate + H2O (R01325, EC 4.2.1.3). Catalysed by aconitate hydratase: P262_02577; aconitate hydratase 2 / 2-methylisocitrate dehydratase: P262_04737.
3) cis-Aconitate <=> Isocitrate. Isocitrate <=> cis-Aconitate + H2O (R01900, EC 4.2.1.3). Catalysed by aconitate hydratase: P262_02577; aconitate hydratase 2 / 2-methylisocitrate dehydratase: P262_04737.
4) Isocitrate <=> Glyoxylate. Isocitrate <=> Succinate + Glyoxylate (R00479, EC 4.1.3.1). Catalysed by isocitrate/methylisocitrate lyase: P262_00536.
5) Acetyl-CoA + Glyoxylate <=> (S)-Malate. (S)-Malate + CoA <=> Acetyl-CoA + H2O + Glyoxylate (R00472, EC 2.3.3.9). Catalysed by malate synthase: P262_00535.
6) (S)-Malate <=> Oxaloacetate. (S)-Malate + NAD+ <=> Oxaloacetate + NADH + H+ (R00342, EC 1.1.1.37). Catalysed by malate dehydrogenase: P262_05318.

## Threonine biosynthesis, aspartate => homoserine => threonine (module M00018, complete in this genome)
1) L-Aspartate <=> 4-Phospho-L-aspartate. ATP + L-Aspartate <=> ADP + 4-Phospho-L-aspartate (R00480, EC 2.7.2.4). Catalysed by aspartate kinase: P262_00558; bifunctional aspartokinase / homoserine dehydrogenase 1: P262_04899; bifunctional aspartokinase / homoserine dehydrogenase 2: P262_00209.
2) 4-Phospho-L-aspartate <=> L-Aspartate 4-semialdehyde. L-Aspartate 4-semialdehyde + Orthophosphate + NADP+ <=> 4-Phospho-L-aspartate + NADPH + H+ (R02291, EC 1.2.1.11). Catalysed by aspartate-semialdehyde dehydrogenase: P262_00362.
3) L-Aspartate 4-semialdehyde <=> L-Homoserine. L-Homoserine + NAD+ <=> L-Aspartate 4-semialdehyde + NADH + H+ (R01773, EC 1.1.1.3). Catalysed by bifunctional aspartokinase / homoserine dehydrogenase 1: P262_04899; bifunctional aspartokinase / homoserine dehydrogenase 2: P262_00209. Alternatively: L-Homoserine + NADP+ <=> L-Aspartate 4-semialdehyde + NADPH + H+ (R01775, EC 1.1.1.3). Catalysed by bifunctional aspartokinase / homoserine dehydrogenase 1: P262_04899; bifunctional aspartokinase / homoserine dehydrogenase 2: P262_00209.
4) L-Homoserine <=> O-Phospho-L-homoserine. ATP + L-Homoserine <=> ADP + O-Phospho-L-homoserine (R01771, EC 2.7.1.39). Catalysed by homoserine kinase: P262_04897.
5) O-Phospho-L-homoserine <=> L-Threonine. O-Phospho-L-homoserine + H2O <=> L-Threonine + Orthophosphate (R01466, EC 4.2.3.1). Catalysed by threonine synthase: P262_04895.

## Lycopene biosynthesis, geranylgeranyl-PP => lycopene (module M00097, complete in this genome)
1) Geranylgeranyl diphosphate <=> Prephytoene diphosphate. 2 Geranylgeranyl diphosphate <=> Diphosphate + Prephytoene diphosphate (R02065, EC 2.5.1.32). Catalysed by 15-cis-phytoene synthase: P262_00909.
2) Prephytoene diphosphate <=> 15-cis-Phytoene. Prephytoene diphosphate <=> Diphosphate + 15-cis-Phytoene (R04218, EC 2.5.1.32). Catalysed by 15-cis-phytoene synthase: P262_00909.
3) 15-cis-Phytoene <=> 15,9'-dicis-Phytofluene. Reaction R09653. No gene is listed for this step.
4) 15,9'-dicis-Phytofluene <=> 9,15,9'-tricis-zeta-Carotene. Reaction R09654. No gene is listed for this step.
5) 9,15,9'-tricis-zeta-Carotene <=> 9,9'-dicis-zeta-Carotene. Reaction R09655. No gene is listed for this step.
6) 9,9'-dicis-zeta-Carotene <=> 7,9,9'-tricis-Neurosporene. Reaction R09656. No gene is listed for this step.
7) 7,9,9'-tricis-Neurosporene <=> 7,9,7',9'-tetracis-Lycopene. Reaction R09658. No gene is listed for this step.
8) 7,9,7',9'-tetracis-Lycopene <=> Lycopene. Reaction R07512. No gene is listed for this step.
9) From the product of step 2: 15-cis-Phytoene <=> all-trans-Phytofluene. 15-cis-Phytoene + Acceptor <=> all-trans-Phytofluene + Reduced acceptor (R09692, EC 1.3.99.28, 1.3.99.29, 1.3.99.31). Catalysed by phytoene desaturase: P262_00910.
10) all-trans-Phytofluene <=> all-trans-zeta-Carotene. all-trans-Phytofluene + Acceptor <=> all-trans-zeta-Carotene + Reduced acceptor (R04787, EC 1.3.99.28, 1.3.99.29, 1.3.99.31). Catalysed by phytoene desaturase: P262_00910.
11) all-trans-zeta-Carotene <=> all-trans-Neurosporene. all-trans-zeta-Carotene + Reduced acceptor + Oxygen <=> all-trans-Neurosporene + 2 H2O + Acceptor (R04798, EC 1.3.99.26, 1.3.99.28, 1.3.99.31). Catalysed by phytoene desaturase: P262_00910.
12) all-trans-Neurosporene <=> Lycopene. all-trans-Neurosporene + Reduced acceptor + Oxygen <=> Lycopene + Acceptor + 2 H2O (R04800, EC 1.3.99.26, 1.3.99.31). Catalysed by phytoene desaturase: P262_00910.
